adenosine nucleotides degradation II in Citrobacter portucalensis
Subsystem of Citrobacter_portucalensis_Metacyc (JunGeng/Microbiota-D3), a genome-scale metabolic model of Citrobacter portucalensis. It holds 3 reactions and 6 genes.

1. AMP phosphatase;AMP 5'-nucleotidase;AMP phosphohydrolase;5'-AMP nucleotidase, EC 3.1.3.5
   AMP + H2O => adenosine + phosphate  (system)
   Genes: WP_008783904.1

2. adenosine deaminase, EC 3.5.4.4
   adenosine + H+ + H2O => ammonium + inosine  (system)
   Genes: WP_079934112.1

3. inosine phosphorylase, EC 2.4.2.1
   inosine + phosphate <=> hypoxanthine + alpha-D-ribose-1-phosphate  (system)
   Genes: deoD [WP_000224864.1] or ppnP [WP_003021477.1] or WP_032942921.1 or WP_079935167.1
   Evidence: PMID 11337031

Genes: deoD, ppnP, WP_032942921.1, WP_079935167.1, WP_008783904.1, WP_079934112.1